Pathway: Biosynthesis of amino acids - Xanthomonas cannabis DAR41331
KEGG pathway xcd01230
Organism: Xanthomonas cannabis DAR41331
The steps and any description are KEGG's general ones. This genome's genes are matched to them by orthology.
Only part of this genome's gene assignments is listed here.
Class: Pathway map

Pentose phosphate pathway, non-oxidative phase, fructose-6P => ribose-5P (module M00007, complete in this genome):
1. D-Fructose 6-phosphate + D-Glyceraldehyde 3-phosphate <=> D-Erythrose 4-phosphate + D-Xylulose 5-phosphate (R01067, EC 2.2.1.1). Catalysed by transketolase: tkt (RZV17_15760).
2. D-Erythrose 4-phosphate + D-Fructose 6-phosphate <=> Sedoheptulose 7-phosphate + D-Glyceraldehyde 3-phosphate. Reaction R08575.
3. Sedoheptulose 7-phosphate + D-Glyceraldehyde 3-phosphate <=> D-Ribose 5-phosphate + D-Xylulose 5-phosphate (R01641, EC 2.2.1.1). Catalysed by transketolase: tkt.
4. D-Xylulose 5-phosphate <=> D-Ribulose 5-phosphate. Reaction R01529.
5. D-Ribulose 5-phosphate <=> D-Ribose 5-phosphate. D-Ribose 5-phosphate <=> D-Ribulose 5-phosphate (R01056, EC 5.3.1.6). Catalysed by ribose 5-phosphate isomerase A: rpiA (RZV17_15990).

Citrate cycle, first carbon oxidation, oxaloacetate => 2-oxoglutarate (module M00010, complete in this genome):
1. Oxaloacetate + Acetyl-CoA => Citrate. Citrate + CoA <=> Acetyl-CoA + H2O + Oxaloacetate (R00351, EC 2.3.3.5). Catalysed by 2-methylcitrate synthase: prpC (RZV17_05675).
2. Citrate => Isocitrate. Citrate <=> cis-Aconitate + H2O (R01325, EC 4.2.1.3). Catalysed by aconitate hydratase 2 / 2-methylisocitrate dehydratase: acnB (RZV17_09475). Then: Isocitrate <=> cis-Aconitate + H2O (R01900, EC 4.2.1.3). Catalysed by aconitate hydratase 2 / 2-methylisocitrate dehydratase: acnB. Alternatively: Citrate <=> Isocitrate (R01324, EC 4.2.1.3). Catalysed by aconitate hydratase 2 / 2-methylisocitrate dehydratase: acnB.
3. Isocitrate => 2-Oxoglutarate. Reaction R01899 then R00268 or R00267 or R00709.

Glycolysis, core module involving three-carbon compounds (module M00002, partly present):
1. Glycerone phosphate <=> D-Glyceraldehyde 3-phosphate. D-Glyceraldehyde 3-phosphate <=> Glycerone phosphate (R01015, EC 5.3.1.1). Catalysed by triosephosphate isomerase (TIM): tpiA (RZV17_12985).
2. D-Glyceraldehyde 3-phosphate <=> 3-Phospho-D-glyceroyl phosphate. D-Glyceraldehyde 3-phosphate + Orthophosphate + NAD+ <=> 3-Phospho-D-glyceroyl phosphate + NADH + H+ (R01061, EC 1.2.1.12). Catalysed by glyceraldehyde 3-phosphate dehydrogenase (phosphorylating): gap (RZV17_15660).
3. 3-Phospho-D-glyceroyl phosphate <=> 3-Phospho-D-glycerate. Reaction R01512.
4. 3-Phospho-D-glycerate <=> 2-Phospho-D-glycerate. 2-Phospho-D-glycerate <=> 3-Phospho-D-glycerate (R01518, EC 5.4.2.11). Catalysed by 2,3-bisphosphoglycerate-dependent phosphoglycerate mutase: gpmA (RZV17_13780).
5. 2-Phospho-D-glycerate <=> Phosphoenolpyruvate. Reaction R00658.
6. Phosphoenolpyruvate => Pyruvate. ATP + Pyruvate <=> ADP + Phosphoenolpyruvate (R00200, EC 2.7.1.40). Catalysed by pyruvate kinase: pyk (RZV17_15630).

Further reactions:
  L-Aspartate => 4-Phospho-L-aspartate. ATP + L-Aspartate <=> ADP + 4-Phospho-L-aspartate (R00480, EC 2.7.2.4). Catalysed by bifunctional aspartokinase / homoserine dehydrogenase 1: thrA (RZV17_09170).
  (2S,4S)-4-Hydroxy-2,3,4,5-tetrahydrodipicolinate => 2,3,4,5-Tetrahydrodipicolinate. 2,3,4,5-Tetrahydrodipicolinate + NAD+ + H2O <=> (2S,4S)-4-Hydroxy-2,3,4,5-tetrahydrodipicolinate + NADH + H+ (R04198, EC 1.17.1.8). Catalysed by 4-hydroxy-tetrahydrodipicolinate reductase: dapB (RZV17_09370).
  (2S,4S)-4-Hydroxy-2,3,4,5-tetrahydrodipicolinate => 2,3,4,5-Tetrahydrodipicolinate. 2,3,4,5-Tetrahydrodipicolinate + NADP+ + H2O <=> (2S,4S)-4-Hydroxy-2,3,4,5-tetrahydrodipicolinate + NADPH + H+ (R04199, EC 1.17.1.8). Catalysed by 4-hydroxy-tetrahydrodipicolinate reductase: dapB.
  LL-2,6-Diaminoheptanedioate <=> meso-2,6-Diaminoheptanedioate (R02735, EC 5.1.1.7). Catalysed by diaminopimelate epimerase: dapF (RZV17_03280).
  2,3,4,5-Tetrahydrodipicolinate => N-Succinyl-2-L-amino-6-oxoheptanedioate. Succinyl-CoA + 2,3,4,5-Tetrahydrodipicolinate + H2O <=> CoA + N-Succinyl-2-L-amino-6-oxoheptanedioate (R04365, EC 2.3.1.117). Catalysed by 2,3,4,5-tetrahydropyridine-2,6-dicarboxylate N-succinyltransferase: dapD (RZV17_07195).
  L-Aspartate 4-semialdehyde => L-Homoserine. L-Homoserine + NAD+ <=> L-Aspartate 4-semialdehyde + NADH + H+ (R01773, EC 1.1.1.3). Catalysed by bifunctional aspartokinase / homoserine dehydrogenase 1: thrA.
  L-Aspartate 4-semialdehyde => L-Homoserine. L-Homoserine + NADP+ <=> L-Aspartate 4-semialdehyde + NADPH + H+ (R01775, EC 1.1.1.3). Catalysed by bifunctional aspartokinase / homoserine dehydrogenase 1: thrA.
  N-Acetyl-L-glutamate 5-phosphate => N-Acetyl-L-glutamate 5-semialdehyde. N-Acetyl-L-glutamate 5-semialdehyde + Orthophosphate + NADP+ <=> N-Acetyl-L-glutamate 5-phosphate + NADPH + H+ (R03443, EC 1.2.1.38). Catalysed by N-acetyl-gamma-glutamyl-phosphate reductase: argC (RZV17_11455).
  2-Dehydro-3-deoxy-D-arabino-heptonate 7-phosphate => 3-Dehydroquinate. 2-Dehydro-3-deoxy-D-arabino-heptonate 7-phosphate <=> 3-Dehydroquinate + Orthophosphate (R03083, EC 4.2.3.4). Catalysed by 3-dehydroquinate synthase: aroB (RZV17_14395).
  3-Dehydroquinate => 3-Dehydroshikimate. 3-Dehydroquinate <=> 3-Dehydroshikimate + H2O (R03084, EC 4.2.1.10). Catalysed by 3-dehydroquinate dehydratase II: aroQ (RZV17_02675).
  L-Methionine => S-Adenosyl-L-methionine. Orthophosphate + Diphosphate + S-Adenosyl-L-methionine <=> ATP + L-Methionine + H2O (R00177, EC 2.5.1.6). Catalysed by S-adenosylmethionine synthetase: metK (RZV17_04270).
  L-Cystathionine => L-Cysteine. L-Cystathionine + H2O <=> L-Cysteine + Ammonia + 2-Oxobutanoate (R01001, EC 4.4.1.1). Catalysed by cystathionine gamma-lyase: RZV17_16775.
  Chorismate => Anthranilate. Chorismate + Ammonia <=> Anthranilate + Pyruvate + H2O (R00985, EC 4.1.3.27). Catalysed by anthranilate synthase component I: trpE (RZV17_02420); anthranilate synthase component II: RZV17_02435.
  Chorismate => Anthranilate. Chorismate + L-Glutamine <=> Anthranilate + Pyruvate + L-Glutamate (R00986, EC 4.1.3.27). Catalysed by anthranilate synthase component I: trpE; anthranilate synthase component II: RZV17_02435.
  L-Arginine => L-Ornithine + Urea. L-Arginine + H2O <=> L-Ornithine + Urea (R00551, EC 3.5.3.1). Catalysed by arginase: rocF (RZV17_18630).
  L-Glutamate => L-Glutamyl 5-phosphate. ATP + L-Glutamate <=> ADP + L-Glutamyl 5-phosphate (R00239, EC 2.7.2.11). Catalysed by glutamate 5-kinase: proB (RZV17_11435).
  (R)-2-Methylmalate => 2-Methylmaleate. (R)-2-Methylmalate <=> 2-Methylmaleate + H2O (R03896, EC 4.2.1.35). Catalysed by 3-isopropylmalate/(R)-2-methylmalate dehydratase small subunit: leuD (RZV17_16220).
  2-Methylmaleate => D-erythro-3-Methylmalate. 2-Methylmaleate + H2O <=> D-erythro-3-Methylmalate (R03898, EC 4.2.1.35). Catalysed by 3-isopropylmalate/(R)-2-methylmalate dehydratase small subunit: leuD.
  3-Phosphonooxypyruvate <=> O-Phospho-L-serine. O-Phospho-L-serine + 2-Oxoglutarate <=> 3-Phosphonooxypyruvate + L-Glutamate (R04173, EC 2.6.1.52). Catalysed by phosphoserine aminotransferase: serC (RZV17_08295).
  D-erythro-1-(Imidazol-4-yl)glycerol 3-phosphate => 3-(Imidazol-4-yl)-2-oxopropyl phosphate. D-erythro-1-(Imidazol-4-yl)glycerol 3-phosphate <=> 3-(Imidazol-4-yl)-2-oxopropyl phosphate + H2O (R03457, EC 4.2.1.19). Catalysed by imidazoleglycerol-phosphate dehydratase / histidinol-phosphatase: hisB (RZV17_09225).
  L-Histidinol phosphate => L-Histidinol. L-Histidinol phosphate + H2O <=> L-Histidinol + Orthophosphate (R03013, EC 3.1.3.15). Catalysed by imidazoleglycerol-phosphate dehydratase / histidinol-phosphatase: hisB.
  3-Methyl-2-oxobutanoic acid => alpha-Isopropylmalate. alpha-Isopropylmalate + CoA <=> Acetyl-CoA + 3-Methyl-2-oxobutanoic acid + H2O (R01213, EC 2.3.3.13). Catalysed by 2-isopropylmalate synthase: RZV17_16210.
  alpha-Isopropylmalate => (2R,3S)-3-Isopropylmalate. (2R,3S)-3-Isopropylmalate <=> alpha-Isopropylmalate (R10170, EC 4.2.1.33). Catalysed by 3-isopropylmalate/(R)-2-methylmalate dehydratase small subunit: leuD.
  L-Aspartate => L-Asparagine. ATP + L-Aspartate + L-Glutamine + H2O <=> AMP + Diphosphate + L-Asparagine + L-Glutamate (R00578, EC 6.3.5.4). Catalysed by asparagine synthase (glutamine-hydrolysing): asnB (RZV17_07215), asnB (RZV17_07420).
  L-Glutamine => L-Glutamate. 2 L-Glutamate + NADP+ <=> L-Glutamine + 2-Oxoglutarate + NADPH + H+ (R00114, EC 1.4.1.13). Catalysed by glutamate synthase (NADPH) large chain: gltB (RZV17_00155).
  L-Histidinol => L-Histidine. L-Histidinol + 2 NAD+ + H2O <=> L-Histidine + 2 NADH + 2 H+ (R01158, EC 1.1.1.23). Catalysed by histidinol dehydrogenase: hisD (RZV17_09215).

Modules complete in this genome:
  Histidine biosynthesis, PRPP => histidine (M00026)
  Citrate cycle, first carbon oxidation, oxaloacetate => 2-oxoglutarate (M00010)
  Pentose phosphate pathway, non-oxidative phase, fructose-6P => ribose-5P (M00007)
